AUG15_reduced_model_CF_ZeLa_P8_Bio145 (LewisLabUCSD/iCHO3K): PHENYLALANINE METABOLISM
Organism: an organism or community that the file does not name
10 reactions and 28 genes.

reaction | equation | compartment | EC | gene rule | PMID
ALDD19x: Phenylacetaldehyde:NAD+ oxidoreductase Phenylalanine metabolism / Styrene degradation EC:1.2.1.5 EC:1.2.1.39 | h2o + NAD+ + phenylacetaldehyde <=> 2 H+ + NADH + phenylacetic acid | cytosol | - | Aldh1a3 or LOC100755596 or LOC100761706 or LOC100768654 or LOC100757658 or LOC100757371 or LOC100768367 or Aldh7a1 or Aldh9a1 or Aldh3b2 or Aldh1a2 or LOC100756470 or Aldh8a1 | -
ALDD19x_P: aldehyde dehydrogenase (phenylacetaldehyde, NADP) | h2o + NADP+ + phenylacetaldehyde => 2 H+ + NADPH + phenylacetic acid | cytosol | 1.2.1.19, 1.2.1.5 | Aldh1a3 or LOC100755596 or LOC100757658 or LOC100757371 or Aldh3b2 or LOC100756470 | -
HMR_6755: Catechol O-Methyltransferase | s-adenosyl-l-methionine + 3,4-dihydroxymandelate <=> H+ + s-adenosyl-l-homocysteine + 3-methoxy-4-hydroxymandelate | cytosol | - | Comt or LOC100751123 | -
HMR_6813: Peroxidase | H+ [cytosol] + 2 h2o [cytosol] + H+ [endoplasmic reticulum] + 5,6-Dihydroxyindole [cytosol] <=> hydrogen peroxide [cytosol] + 2 h2o [endoplasmic reticulum] + dopamine o-quinone [cytosol] | several | - | LOC100757792 or Tpo or Prdx6 or Lpo or Epx | -
PHETA1: phenylalanine transaminase | 2-oxoglutarate + l-phenylalanine <=> l-glutamate(1-) + phenylpyruvate | cytosol | 2.6.1.1, 2.6.1.5, 2.6.1.57 | Got1 or Got1l1 | -
PPOR: Phenylpyruvate:oxygen oxidoreductase (hydroxylating,decarboxylating) | o2 + phenylpyruvate => co2 + 2-hydroxyphenylacetate | cytosol | 1.13.11.27 | Hpd or Hpdl | -
PHETA1m: phenylalanine transaminase (m) | 2-oxoglutarate + l-phenylalanine <=> l-glutamate(1-) + phenylpyruvate | mitochondrion | 2.6.1.1, 2.6.1.5, 2.6.1.57 | Tat or Got2 | -
PHETHPTOX2: L-Phenylalanine,tetrahydrobiopterin:oxygen oxidoreductase (4-hydroxylating) | o2 + l-phenylalanine + tetrahydrobiopterin => l-tyrosine + tetrahydrobiopterin-4a-carbinolamine | cytosol | - | Pah | -
HMR_6729: L-Tyrosine:Oxygen Oxidoreductase | hydrogen peroxide + l-tyrosine => h2o + 3,4-dihydroxy-l-phenylalanine; L-Dopa | cytosol | - | LOC100752294 | -
HMR_6874: L-Tyrosine, L-Dopa:Oxygen Oxidoreductase | o2 + l-tyrosine => h2o + l-dopaquinone | cytosol | - | LOC100752294 | -